LPlantarum (Anna-cell/mimeco): guanosine nucleotides degradation III
Organism: an organism or community that the file does not name
15 reactions and 1 gene.

- H2O + AMP -> Phosphate + Adenosine in the cytosol. Adenosine 5'-monophosphate phosphohydrolase (EC 3.1.3.5), encoded by WP_022638412.1. KEGG R00183; MetaNetX MNXR102037.
- H2O + CMP -> Phosphate + Cytidine in the cytosol. Cytidine-5'-monophosphate phosphohydrolase (EC 3.1.3.5), encoded by WP_022638412.1. KEGG R00511; MetaNetX MNXR102034.
- H2O + UMP -> Phosphate + Uridine in the cytosol. Uridine 5'-monophosphate phosphohydrolase (EC 3.1.3.5), encoded by WP_022638412.1. KEGG R00963; MetaNetX MNXR102032.
- H2O + IMP -> Phosphate + Inosine in the cytosol. Inosine 5'-monophosphate phosphohydrolase (EC 3.1.3.5), encoded by WP_022638412.1. KEGG R01126; MetaNetX MNXR102030.
- H2O + GMP -> Phosphate + Guanosine in the cytosol. Guanosine 5'-monophosphate phosphohydrolase (EC 3.1.3.5), encoded by WP_022638412.1. KEGG R01227; MetaNetX MNXR100381.
- H2O + dTMP -> Phosphate + Thymidine in the cytosol. Thymidylate 5'-phosphohydrolase (EC 3.1.3.5), encoded by WP_022638412.1. KEGG R01569; MetaNetX MNXR102035.
- H2O + dCMP -> Phosphate + Deoxycytidine in the cytosol. 2'-Deoxycytidine 5'-monophosphate phosphohydrolase (EC 3.1.3.5), encoded by WP_022638412.1. KEGG R01664; MetaNetX MNXR102033.
- H2O + dGMP -> Phosphate + Deoxyguanosine in the cytosol. 2'-Deoxyguanosine 5'-monophosphate phosphohydrolase (EC 3.1.3.5), encoded by WP_022638412.1. KEGG R01968; MetaNetX MNXR102038.
- H2O + dAMP -> Phosphate + Deoxyadenosine in the cytosol. 2'-Deoxyadenosine 5'-monophosphate phosphohydrolase (EC 3.1.3.5), encoded by WP_022638412.1. KEGG R02088; MetaNetX MNXR102036.
- H2O + dUMP -> Phosphate + Deoxyuridine in the cytosol. 2'-Deoxyuridine 5'-monophosphate phosphohydrolase (EC 3.1.3.5), encoded by WP_022638412.1. KEGG R02102; MetaNetX MNXR102028.
- H2O + Nicotinamide ribonucleotide -> Phosphate + N-Ribosylnicotinamide in the cytosol. Nicotinamide ribonucleotide phosphohydrolase (EC 3.1.3.5), encoded by WP_022638412.1. KEGG R02323; MetaNetX MNXR101970.
- H2O + XMP -> Phosphate + Xanthosine in the cytosol. Xanthosine 5'-phosphate phosphohydrolase (EC 3.1.3.5), encoded by WP_022638412.1. KEGG R02719; MetaNetX MNXR102029.
- H2O + Nicotinate ribonucleotide -> Phosphate + Nicotinate D-ribonucleoside in the cytosol. Nicotinate D-ribonucleotide phosphohydrolase (EC 3.1.3.5), encoded by WP_022638412.1. KEGG R03346; MetaNetX MNXR102027.
- H2O + 5'-Ribonucleotide -> Phosphate + H+ + Ribonucleoside in the cytosol. 5'-ribonucleotide phosphohydrolase (EC 3.1.3.5), encoded by WP_022638412.1. KEGG R07297; MetaNetX MNXR110972.
- H2O + dIMP -> Phosphate + Deoxyinosine in the cytosol. 5'-nucleotidase (dIMP) (EC 3.1.3.5), encoded by WP_022638412.1.